Pathway: Fructose and mannose metabolism - Alteromonas sp. RW2A1
KEGG pathway altr00051
Organism: Alteromonas sp. RW2A1 (Prokaryotes > Bacteria > other Gammaproteobacteria > Alteromonas)
Projected from a reference pathway through KEGG orthologs, so not all of it need apply to this organism.
Class: Metabolism > Carbohydrate metabolism

[GDP-Man biosynthesis, Man => GDP-Man (module M01015, partly present)]
1) D-Mannose => D-Mannose 6-phosphate. Reaction R01326. No gene is listed for this step.
2) D-Mannose 6-phosphate <=> D-Mannose 1-phosphate (R01818, EC 5.4.2.8). Catalysed by phosphomannomutase: BM528_15905.
3) D-Mannose 1-phosphate => GDP-mannose. GTP + D-Mannose 1-phosphate <=> Diphosphate + GDP-mannose (R00885, EC 2.7.7.13). Catalysed by mannose-1-phosphate guanylyltransferase: BM528_09845; mannose-1-phosphate guanylyltransferase: BM528_15895.

[Further reactions]
* D-Fructose => D-Fructose 6-phosphate. ATP + D-Fructose <=> ADP + D-Fructose 6-phosphate (R00760, EC 2.7.1.4). Catalysed by fructokinase: BM528_16670.
* D-Fructose 6-phosphate => D-Fructose 1,6-bisphosphate. ATP + D-Fructose 6-phosphate <=> ADP + D-Fructose 1,6-bisphosphate (R00756, EC 2.7.1.11). Catalysed by 6-phosphofructokinase 1: BM528_10085.
* D-Fructose 1,6-bisphosphate => D-Fructose 6-phosphate. D-Fructose 1,6-bisphosphate + H2O <=> D-Fructose 6-phosphate + Orthophosphate (R00762, EC 3.1.3.11). Catalysed by fructose-1,6-bisphosphatase I: BM528_01005.
* D-Fructose 1,6-bisphosphate <=> D-Glyceraldehyde 3-phosphate. D-Fructose 1,6-bisphosphate <=> Glycerone phosphate + D-Glyceraldehyde 3-phosphate (R01068, EC 4.1.2.13). Catalysed by fructose-bisphosphate aldolase, class I: BM528_03920.
* D-Glyceraldehyde 3-phosphate <=> Glycerone phosphate (R01015, EC 5.3.1.1). Catalysed by triosephosphate isomerase (TIM): BM528_06050.
* D-Fructose 1-phosphate <=> Glycerone phosphate + D-Glyceraldehyde (R02568, EC 4.1.2.13). Catalysed by fructose-bisphosphate aldolase, class I: BM528_03920.
* 2-(alpha-D-Mannosyl)-3-phosphoglycerate => 2-O-(alpha-D-Mannosyl)-D-glycerate. 2-(alpha-D-Mannosyl)-3-phosphoglycerate + H2O <=> 2-O-(alpha-D-Mannosyl)-D-glycerate + Orthophosphate (R05790, EC 3.1.3.70). Catalysed by mannosyl-3-phosphoglycerate phosphatase: BM528_05560.
